A KEGG organism pathway
Organism: Saccharolobus islandicus M.14.25 (Prokaryotes > Archaea > Thermoproteota > Saccharolobus)
Genes are placed on KEGG's reference pathway by orthology. The organism may not use every step.

Reactions:
  3-Ketoglutaryl-[acp] methyl ester => 3-Hydroxyglutaryl-[acp] methyl ester. 3-Ketoglutaryl-[acp] methyl ester + NADPH + H+ <=> 3-Hydroxyglutaryl-[acp] methyl ester + NADP+ (R10116, EC 1.1.1.100). Catalysed by 3-oxoacyl-[acyl-carrier protein] reductase: M1425_0086, M1425_0100, M1425_0290, M1425_1249, M1425_2249.
  3-Ketopimeloyl-[acp] methyl ester => 3-Hydroxypimeloyl-[acp] methyl ester. 3-Ketopimeloyl-[acp] methyl ester + NADPH + H+ <=> 3-Hydroxypimeloyl-[acp] methyl ester + NADP+ (R10120, EC 1.1.1.100). Catalysed by 3-oxoacyl-[acyl-carrier protein] reductase: M1425_0086, M1425_0100, M1425_0290, M1425_1249, M1425_2249.
  Biotin => Biotinyl-5'-AMP. ATP + Biotin <=> Diphosphate + Biotinyl-5'-AMP (R01074, EC 6.3.4.15). Catalysed by BirA family transcriptional regulator, biotin operon repressor / biotin---[acetyl-CoA-carboxylase] ligase: M1425_1474.
  Biotinyl-5'-AMP => Holo-[carboxylase]. Biotinyl-5'-AMP + Apo-[carboxylase] <=> AMP + Holo-[carboxylase] (R05145, EC 6.3.4.15). Catalysed by BirA family transcriptional regulator, biotin operon repressor / biotin---[acetyl-CoA-carboxylase] ligase: M1425_1474.

Compounds on the reference map, across all species:
L-Lysine; Urea; Biotin; 7,8-Diaminononanoate; Pimeloyl-CoA; 8-Amino-7-oxononanoate; Malonyl-[acyl-carrier protein]; Biotinyl-CoA; Dethiobiotin; Pimelate; Biocytin; Biotinyl-5'-AMP; Holo-[carboxylase]; Malonyl-[acp] methyl ester; Pimeloyl-[acyl-carrier protein]; Pimeloyl-[acyl-carrier protein] methyl ester; 3-Ketoglutaryl-[acp] methyl ester; 3-Hydroxyglutaryl-[acp] methyl ester; Enoylglutaryl-[acp] methyl ester; Glutaryl-[acp] methyl ester; 3-Ketopimeloyl-[acp] methyl ester; 3-Hydroxypimeloyl-[acp] methyl ester; Enoylpimeloyl-[acp] methyl ester; Bisnorbiotin; Tetranorbiotin; Biotin sulfoxide; Biotin sulfone; Long-chain acyl-[acyl-carrier protein]; 8-Amino-7-(carboxyamino)nonanoate

Name of this pathway: Biotin metabolism - Saccharolobus islandicus M.14.25
KEGG pathway sia00780
Class: Metabolism > Metabolism of cofactors and vitamins

Biotin (vitamin H or vitamin B7) is the essential cofactor of biotin-dependent carboxylases, such as pyruvate carboxylase and acetyl-CoA carboxylase. Mammals cannot synthesize biotin, while in bacteria, fungi, and plants it is synthesized from pimelate thioester through different pathways. In E. coli and many organisms, pimelate thioester is derived from malonyl-ACP. The pathway starts with the methylation to malonyl-ACP methyl ester, followed by the fatty acid chain elongation cycle to form pimeloyl-ACP methyl ester, which is then demethylated to form pimeloyl-ACP. Pimeloyl-ACP is converted to biotin through the final four steps in the biotin bicyclic ring assembly, which are conserved among biotin-producing organisms. In B. subtilis, biotin is derived from pimeloyl-ACP formed by oxidative cleavage of long-chain acyl-ACPs. Some bacteria synthesize biotin from pimeloyl-CoA derived from pimelate. Biotin is covalently attached to biotin-dependent carboxylase by biotin protein ligase, also known as holocarboxylase synthase in mammals, to form an active holocarboxylase. After degradation of the biotinylated carboxylase into biocytin, it is further degraded by biotinidase to release free biotin, which is recycled in holocarboxylase synthesis. Biotin is catabolized by beta-oxidation of the valeric acid side chain or oxidation of sulfur in the heterocyclic ring.

Related pathways:
  Fatty acid biosynthesis; Lysine degradation
